# Metabolic pathways - Sanguibacter keddieii (part 5 of 6)
KEGG pathway ske01100
Organism: Sanguibacter keddieii (Prokaryotes > Bacteria > Actinomycetota > Sanguibacter)
Derived from the reference map by orthology, which does not show that the pathway is active here.

Further reactions:
- Tetrahydrofolate <=> 10-Formyltetrahydrofolate. L-Methionyl-tRNA + 10-Formyltetrahydrofolate <=> Tetrahydrofolate + N-Formylmethionyl-tRNA (R03940, EC 2.1.2.9). Catalysed by methionyl-tRNA formyltransferase: Sked_18090.
- Tetrahydrofolate <=> 5,10-Methenyltetrahydrofolate. 5'-Phosphoribosylglycinamide + 5,10-Methenyltetrahydrofolate + H2O <=> 5'-Phosphoribosyl-N-formylglycinamide + Tetrahydrofolate (R04326, EC 2.1.2.2). Catalysed by phosphoribosylglycinamide formyltransferase 1: Sked_28120.
- Folate <=> Tetrahydrofolate. Tetrahydrofolate + 2 NADP+ <=> Folate + 2 NADPH + 2 H+ (R00940, EC 1.5.1.3). Catalysed by dihydrofolate reductase: Sked_23300.
- Dihydrofolate <=> Folate. Dihydrofolate + NADP+ <=> Folate + NADPH + H+ (R02236, EC 1.5.1.3). Catalysed by dihydrofolate reductase: Sked_23300.
- L-Methionine <=> Methanethiol. O-Acetyl-L-homoserine + Methanethiol <=> L-Methionine + Acetate (R00651, EC 2.5.1.49). Catalysed by O-acetylhomoserine (thiol)-lyase: Sked_19330, Sked_32160.
- Thiosulfate <=> Sulfite. Thiosulfate + Cyanide ion <=> Sulfite + Thiocyanate (R01931, EC 2.8.1.1). Catalysed by thiosulfate/3-mercaptopyruvate sulfurtransferase: Sked_28290, Sked_29210.
- Adenylyl sulfate <=> P1,P4-Bis(5'-adenosyl)tetraphosphate. Adenylyl sulfate + ATP <=> Sulfate + P1,P4-Bis(5'-adenosyl)tetraphosphate (R01618, EC 2.7.7.53). Catalysed by ATP adenylyltransferase: Sked_17420.
- Adenosine <=> Adenine. Adenosine + Orthophosphate <=> Adenine + alpha-D-Ribose 1-phosphate (R01561, EC 2.4.2.1). Catalysed by purine-nucleoside phosphorylase: Sked_25580; purine-nucleoside/S-methyl-5'-thioadenosine phosphorylase / adenosine deaminase: Sked_22760.
- AMP <=> Adenine. AMP + Diphosphate <=> Adenine + 5-Phospho-alpha-D-ribose 1-diphosphate (R00190, EC 2.4.2.7). Catalysed by adenine phosphoribosyltransferase: Sked_17570.
- P1,P4-Bis(5'-adenosyl)tetraphosphate <=> ADP. ADP + ATP <=> Orthophosphate + P1,P4-Bis(5'-adenosyl)tetraphosphate (R00126, EC 2.7.7.53). Catalysed by ATP adenylyltransferase: Sked_17420.
- ATP <=> 3',5'-Cyclic AMP. ATP <=> 3',5'-Cyclic AMP + Diphosphate (R00089, EC 4.6.1.1). Catalysed by adenylate cyclase: Sked_12700, Sked_15360, Sked_25420.
- dATP <=> dADP. dATP + Pyruvate <=> dADP + Phosphoenolpyruvate (R01138, EC 2.7.1.40). Catalysed by pyruvate kinase: Sked_20690.
- dADP <=> dAMP. ATP + dAMP <=> ADP + dADP (R01547, EC 2.7.4.3). Catalysed by adenylate kinase: Sked_29530.
- dAMP <=> Deoxyadenosine. dAMP + H2O <=> Deoxyadenosine + Orthophosphate (R02088, EC 3.1.3.5). Catalysed by 5'-nucleotidase: Sked_33530; 5'-nucleotidase: Sked_35270.
- Deoxyadenosine <=> Deoxyinosine. Deoxyadenosine + H2O <=> Deoxyinosine + Ammonia (R02556, EC 3.5.4.4). Catalysed by adenosine deaminase: Sked_25670, Sked_29960.
- Deoxyadenosine <=> Adenine. Deoxyadenosine + Orthophosphate <=> Adenine + 2-Deoxy-D-ribose 1-phosphate (R02557, EC 2.4.2.1). Catalysed by purine-nucleoside phosphorylase: Sked_25580.
- ATP <=> dATP. ATP + Formate <=> dATP + CO2 + H2O (R11634, EC 1.1.98.6). Catalysed by ribonucleoside-triphosphate reductase (formate): Sked_21480.
- Methanesulfonic acid <=> Sulfite. Methanesulfonic acid + Reduced FMN + Oxygen <=> FMN + Sulfite + H2O + Formaldehyde (R10206, EC 1.14.14.34, 1.14.14.5). Catalysed by FMN reductase: Sked_18720; alkanesulfonate monooxygenase: Sked_34620.
- 1-(5'-Phosphoribosyl)-5-amino-4-imidazolecarboxamide <=> 5-Amino-4-imidazolecarboxyamide. 1-(5'-Phosphoribosyl)-5-amino-4-imidazolecarboxamide + Diphosphate <=> 5-Amino-4-imidazolecarboxyamide + 5-Phospho-alpha-D-ribose 1-diphosphate (R04378, EC 2.4.2.7). Catalysed by adenine phosphoribosyltransferase: Sked_17570.
- Hypoxanthine <=> Adenine. Adenine + H2O <=> Hypoxanthine + Ammonia (R01244, EC 3.5.4.2). Catalysed by adenine deaminase: Sked_12620.
- Hypoxanthine <=> Deoxyinosine. Deoxyinosine + Orthophosphate <=> Hypoxanthine + 2-Deoxy-D-ribose 1-phosphate (R02748, EC 2.4.2.1). Catalysed by purine-nucleoside phosphorylase: Sked_25580.
- IMP <=> Hypoxanthine. IMP + Diphosphate <=> Hypoxanthine + 5-Phospho-alpha-D-ribose 1-diphosphate (R01132, EC 2.4.2.8). Catalysed by hypoxanthine phosphoribosyltransferase: Sked_32100.
- IMP <=> GMP. IMP + Ammonia + NADP+ <=> GMP + NADPH + H+ (R01134, EC 1.7.1.7). Catalysed by GMP reductase: Sked_16310.
- Dimethylallyl diphosphate <=> tRNA containing 6-isopentenyladenosine. Dimethylallyl diphosphate + tRNA adenine <=> Diphosphate + tRNA containing 6-isopentenyladenosine (R01122, EC 2.5.1.75). Catalysed by tRNA dimethylallyltransferase: Sked_23100.
- 3-Methyl-2-oxobutanoic acid <=> [Dihydrolipoyllysine-residue (2-methylpropanoyl)transferase] S-(2-methylpropanoyl)dihydrolipoyllysine. 3-Methyl-2-oxobutanoic acid + Enzyme N6-(lipoyl)lysine <=> [Dihydrolipoyllysine-residue (2-methylpropanoyl)transferase] S-(2-methylpropanoyl)dihydrolipoyllysine + CO2 (R01701, EC 1.2.4.4). Catalysed by 2-oxoisovalerate dehydrogenase E1 component subunit alpha: Sked_35870; 2-oxoisovalerate dehydrogenase E1 component subunit beta: Sked_35860.
- 2-Oxobutanoate <=> Propanoyl-CoA. 2-Oxobutanoate + CoA <=> Propanoyl-CoA + Formate (R06987, EC 2.3.1.54). Catalysed by formate C-acetyltransferase: Sked_16330.
- 2-Oxobutanoate <=> 2-(alpha-Hydroxypropyl)thiamine diphosphate. 2-Oxobutanoate + Thiamin diphosphate <=> 2-(alpha-Hydroxypropyl)thiamine diphosphate + CO2 (R10996, EC 1.2.4.4). Catalysed by 2-oxoisovalerate dehydrogenase E1 component subunit alpha: Sked_35870; 2-oxoisovalerate dehydrogenase E1 component subunit beta: Sked_35860.
- 2-(alpha-Hydroxypropyl)thiamine diphosphate <=> Enzyme N6-(S-propyldihydrolipoyl)lysine. 2-(alpha-Hydroxypropyl)thiamine diphosphate + Enzyme N6-(lipoyl)lysine <=> Enzyme N6-(S-propyldihydrolipoyl)lysine + Thiamin diphosphate (R10997, EC 1.2.4.4). Catalysed by 2-oxoisovalerate dehydrogenase E1 component subunit alpha: Sked_35870; 2-oxoisovalerate dehydrogenase E1 component subunit beta: Sked_35860.
- (S)-3-Methyl-2-oxopentanoic acid <=> [Dihydrolipoyllysine-residue (2-methylpropanoyl)transferase] S-(2-methylbutanoyl)dihydrolipoyllysine. (S)-3-Methyl-2-oxopentanoic acid + Enzyme N6-(lipoyl)lysine <=> [Dihydrolipoyllysine-residue (2-methylpropanoyl)transferase] S-(2-methylbutanoyl)dihydrolipoyllysine + CO2 (R04225, EC 1.2.4.4). Catalysed by 2-oxoisovalerate dehydrogenase E1 component subunit alpha: Sked_35870; 2-oxoisovalerate dehydrogenase E1 component subunit beta: Sked_35860.
- (S)-2-Methylbutanoyl-CoA <=> [Dihydrolipoyllysine-residue (2-methylpropanoyl)transferase] S-(2-methylbutanoyl)dihydrolipoyllysine. (S)-2-Methylbutanoyl-CoA + Enzyme N6-(dihydrolipoyl)lysine <=> CoA + [Dihydrolipoyllysine-residue (2-methylpropanoyl)transferase] S-(2-methylbutanoyl)dihydrolipoyllysine (R03174, EC 2.3.1.168). Catalysed by 2-oxoisovalerate dehydrogenase E2 component (dihydrolipoyl transacylase): Sked_35850.
- alpha-D-Glucose <=> D-Fructose (R00878, EC 5.3.1.5). Catalysed by xylose isomerase: Sked_06190.
- D-Fructose <=> D-Fructose 6-phosphate. ATP + D-Fructose <=> ADP + D-Fructose 6-phosphate (R00760, EC 2.7.1.4). Catalysed by fructokinase: Sked_26450.
- D-Fructose 1-phosphate <=> Glycerone phosphate. D-Fructose 1-phosphate <=> Glycerone phosphate + D-Glyceraldehyde (R02568, EC 4.1.2.13). Catalysed by fructose-bisphosphate aldolase, class II: Sked_01940, Sked_02960, Sked_35240.
- D-Fructose 1-phosphate <=> D-Fructose 1,6-bisphosphate. ATP + D-Fructose 1-phosphate <=> ADP + D-Fructose 1,6-bisphosphate (R13203, EC 2.7.1.56). Catalysed by 1-phosphofructokinase: Sked_28610.
- D-Fructose <=> D-Fructose 1-phosphate. Protein N(pi)-phospho-L-histidine + D-Fructose <=> Protein histidine + D-Fructose 1-phosphate (R03232, EC 2.7.1.202). Catalysed by fructose PTS system EIIA component: Sked_28600; fructose PTS system EIIBC or EIIC component: Sked_28590.
- alpha-D-Glucose <=> beta-D-Glucose (R01602, EC 5.1.3.3). Catalysed by aldose 1-epimerase: Sked_27460.
- beta-D-Glucose <=> beta-D-Glucose 6-phosphate. ATP + beta-D-Glucose <=> ADP + beta-D-Glucose 6-phosphate (R01600, EC 2.7.1.2). Catalysed by glucokinase: Sked_00680, Sked_01960, Sked_15770.
- beta-D-Glucose <=> beta-D-Glucose 6-phosphate. Polyphosphate + beta-D-Glucose <=> Polyphosphate + beta-D-Glucose 6-phosphate (R02187, EC 2.7.1.63). Catalysed by polyphosphate glucokinase: Sked_15220, Sked_29410.
- alpha-D-Glucose <=> Dextrin. Dextrin + H2O <=> D-Glucose + Dextrin (R01791, EC 3.2.1.10). Catalysed by oligo-1,6-glucosidase: Sked_31510.
- alpha-D-Glucose 6-phosphate <=> alpha-D-Glucose. Protein N(pi)-phospho-L-histidine + D-Glucose <=> Protein histidine + alpha-D-Glucose 6-phosphate (R02738, EC 2.7.1.199). Catalysed by sugar PTS system EIIA component: Sked_24610.
- CTP <=> CMP. CTP + H2O <=> CMP + Diphosphate (R00515, EC 3.6.1.-). Catalysed by nucleoside triphosphate pyrophosphatase: Sked_25490.
- CMP <=> Cytidine. CMP + H2O <=> Cytidine + Orthophosphate (R00511, EC 3.1.3.5). Catalysed by 5'-nucleotidase: Sked_33530; 5'-nucleotidase: Sked_35270.
- Cytidine <=> Uridine. Cytidine + H2O <=> Uridine + Ammonia (R01878, EC 3.5.4.5). Catalysed by cytidine deaminase: Sked_25720.
- Uracil <=> Cytosine. Cytosine + H2O <=> Uracil + Ammonia (R00974, EC 3.5.4.1). Catalysed by cytosine/creatinine deaminase: Sked_17260.
- CMP <=> Cytidine. ATP + Cytidine <=> ADP + CMP (R00513, EC 2.7.1.48). Catalysed by uridine kinase: Sked_05090.
- CMP <=> Cytidine. UTP + Cytidine <=> UDP + CMP (R00516). Catalysed by uridine kinase: Sked_05090.
- CMP <=> Cytidine. GTP + Cytidine <=> GDP + CMP (R00517, EC 2.7.1.48). Catalysed by uridine kinase: Sked_05090.
- CMP <=> Cytidine. dATP + Cytidine <=> dADP + CMP (R01548). Catalysed by uridine kinase: Sked_05090.
- CMP <=> Cytidine. dGTP + Cytidine <=> dGDP + CMP (R02091). Catalysed by uridine kinase: Sked_05090.
- CMP <=> Cytidine. dCTP + Cytidine <=> dCDP + CMP (R02371). Catalysed by uridine kinase: Sked_05090.
- CMP <=> Cytidine. dUTP + Cytidine <=> dUDP + CMP (R02372). Catalysed by uridine kinase: Sked_05090.
- CDP <=> CMP. ATP + CMP <=> ADP + CDP (R00512, EC 2.7.4.25). Catalysed by CMP/dCMP kinase: Sked_19860.
- dCTP <=> dUTP. dCTP + H2O <=> dUTP + Ammonia (R02325, EC 3.5.4.13). Catalysed by dCTP deaminase: Sked_35480.
- dUDP <=> dUMP. ATP + dUMP <=> ADP + dUDP (R02098, EC 2.7.4.9). Catalysed by dTMP kinase: Sked_32590.
- dUTP <=> UTP. UTP + Formate <=> dUTP + CO2 + H2O (R11635, EC 1.1.98.6). Catalysed by ribonucleoside-triphosphate reductase (formate): Sked_21480.
- CTP <=> dCTP. CTP + Formate <=> dCTP + CO2 + H2O (R11636, EC 1.1.98.6). Catalysed by ribonucleoside-triphosphate reductase (formate): Sked_21480.
- L-Serine <=> Dehydroalanine. L-Serine <=> Dehydroalanine + H2O (R00590, EC 4.3.1.17). Catalysed by L-serine dehydratase: Sked_33270.
- L-Serine <=> 5,10-Methylenetetrahydromethanopterin. L-Serine + 5,6,7,8-Tetrahydromethanopterin <=> 5,10-Methylenetetrahydromethanopterin + Glycine + H2O (R09099, EC 2.1.2.1). Catalysed by glycine hydroxymethyltransferase: Sked_27940.
- Chitobiose <=> N-Acetyl-D-glucosamine. Chitobiose + H2O <=> 2 N-Acetyl-D-glucosamine (R00022, EC 3.2.1.52). Catalysed by hexosaminidase: Sked_00650, Sked_08320.
- Uroporphyrinogen I <=> Coproporphyrinogen I. Uroporphyrinogen I <=> Coproporphyrinogen I + 4 CO2 (R04972, EC 4.1.1.37). Catalysed by uroporphyrinogen decarboxylase: Sked_36030.
- Heme <=> Heme O. Heme + H2O + trans,trans-Farnesyl diphosphate <=> Heme O + Diphosphate (R07411, EC 2.5.1.141). Catalysed by heme o synthase: Sked_19930.
- Heme O <=> Heme A. Heme O + H2O + 2 Acceptor <=> Heme A + 2 Reduced acceptor (R07412, EC 1.17.99.9). Catalysed by heme a synthase: Sked_22000.
- Heme <=> Biliverdin. Heme + 6 Reduced ferredoxin + 3 Oxygen + 6 H+ <=> Biliverdin + Fe2+ + CO + 6 Oxidized ferredoxin + 3 H2O (R11579, EC 1.14.15.20). Catalysed by heme oxygenase (biliverdin-producing, ferredoxin): Sked_35580.
- Hydroxyproline <=> L-1-Pyrroline-3-hydroxy-5-carboxylate. Hydroxyproline + NAD+ <=> L-1-Pyrroline-3-hydroxy-5-carboxylate + NADH + H+ (R03291, EC 1.5.1.2). Catalysed by pyrroline-5-carboxylate reductase: Sked_23950.
- Hydroxyproline <=> L-1-Pyrroline-3-hydroxy-5-carboxylate. Hydroxyproline + NADP+ <=> L-1-Pyrroline-3-hydroxy-5-carboxylate + NADPH + H+ (R03293, EC 1.5.1.2). Catalysed by pyrroline-5-carboxylate reductase: Sked_23950.
- alpha-D-Ribose 1-phosphate <=> D-Ribose 5-phosphate (R01057, EC 5.4.2.2). Catalysed by phosphoglucomutase: Sked_01520.
- UMP <=> UTP. UTP + H2O <=> UMP + Diphosphate (R00662, EC 3.6.1.-). Catalysed by nucleoside triphosphate pyrophosphatase: Sked_25490.
- UMP <=> Uridine. UMP + H2O <=> Uridine + Orthophosphate (R00963, EC 3.1.3.5). Catalysed by 5'-nucleotidase: Sked_33530; 5'-nucleotidase: Sked_35270.
- UMP <=> Uracil. UMP + Diphosphate <=> Uracil + 5-Phospho-alpha-D-ribose 1-diphosphate (R00966, EC 2.4.2.9). Catalysed by uracil phosphoribosyltransferase: Sked_04490; pyrimidine operon attenuation protein / uracil phosphoribosyltransferase: Sked_17950.
- UMP <=> Uridine. UTP + Uridine <=> UDP + UMP (R00967). Catalysed by uridine kinase: Sked_05090.
- UMP <=> Uridine. GTP + Uridine <=> GDP + UMP (R00968, EC 2.7.1.48). Catalysed by uridine kinase: Sked_05090.
- UMP <=> Uridine. ITP + Uridine <=> IDP + UMP (R00970). Catalysed by uridine kinase: Sked_05090.
- UMP <=> Uridine. dGTP + Uridine <=> dGDP + UMP (R01880). Catalysed by uridine kinase: Sked_05090.
- UMP <=> Uridine. dTTP + Uridine <=> dTDP + UMP (R02097). Catalysed by uridine kinase: Sked_05090.
- UMP <=> Uridine. dCTP + Uridine <=> dCDP + UMP (R02327). Catalysed by uridine kinase: Sked_05090.
- UMP <=> Uridine. dUTP + Uridine <=> dUDP + UMP (R02332). Catalysed by uridine kinase: Sked_05090.
- Thiamin diphosphate <=> Thiamin monophosphate. Thiamin diphosphate + H2O <=> Thiamin monophosphate + Orthophosphate (R00615, EC 3.6.1.-). Catalysed by ribosome biogenesis GTPase / thiamine phosphate phosphatase: Sked_09460, Sked_36680.
- Thiamin diphosphate <=> Thiamin triphosphate. Thiamin diphosphate + ADP <=> Thiamin triphosphate + AMP (R11319, EC 2.7.4.3). Catalysed by adenylate kinase: Sked_29530.
- Inositol 1-phosphate <=> myo-Inositol. Inositol 1-phosphate + H2O <=> myo-Inositol + Orthophosphate (R01185, EC 3.1.3.25). Catalysed by myo-inositol-1(or 4)-monophosphatase: Sked_16090.
- 1-Phosphatidyl-D-myo-inositol <=> Phosphatidyl-myo-inositol monomannoside. GDP-D-mannose + 1-Phosphatidyl-D-myo-inositol <=> GDP + Phosphatidyl-myo-inositol monomannoside (R12038, EC 2.4.1.345). Catalysed by phosphatidyl-myo-inositol alpha-mannosyltransferase: Sked_05020, Sked_17450.
- Menaquinone <=> Menaquinol. Menaquinone + H+ + NADH <=> Menaquinol + NAD+ (R02964, EC 1.6.5.2). Catalysed by NAD(P)H dehydrogenase (quinone): Sked_19550; NAD(P)H dehydrogenase (quinone): Sked_27260, Sked_36580.
- 2-Polyprenyl-6-methoxy-1,4-benzoquinone <=> 2-Polyprenyl-3-methyl-6-methoxy-1,4-benzoquinone. 2-Polyprenyl-6-methoxy-1,4-benzoquinone + S-Adenosyl-L-methionine <=> 2-Polyprenyl-3-methyl-6-methoxy-1,4-benzoquinone + S-Adenosyl-L-homocysteine (R08774). Catalysed by demethylmenaquinone methyltransferase / 2-methoxy-6-polyprenyl-1,4-benzoquinol methylase: Sked_07360.
- Links Ubiquinol and Ubiquinone. 2 Ubiquinol + Oxygen + 4 H+ <=> 2 Ubiquinone + 2 H2O + 4 H+ (R11325, EC 7.1.1.7). Catalysed by cytochrome bd ubiquinol oxidase subunit I: Sked_11380; cytochrome bd ubiquinol oxidase subunit II: Sked_11370.
- meso-2,6-Diaminoheptanedioate <=> UDP-N-acetylmuramoyl-L-alanyl-gamma-D-glutamyl-meso-2,6-diaminopimelate. ATP + UDP-N-acetylmuramoyl-L-alanyl-D-glutamate + meso-2,6-Diaminoheptanedioate <=> ADP + Orthophosphate + UDP-N-acetylmuramoyl-L-alanyl-gamma-D-glutamyl-meso-2,6-diaminopimelate (R02788, EC 6.3.2.13). Catalysed by UDP-N-acetylmuramoyl-L-alanyl-D-glutamate--2,6-diaminopimelate ligase: Sked_22850.
- UDP-N-acetylmuramoyl-L-alanyl-gamma-D-glutamyl-meso-2,6-diaminopimelate <=> UDP-N-acetylmuramoyl-L-alanyl-D-glutamyl-6-carboxy-L-lysyl-D-alanyl-D-alanine. ATP + UDP-N-acetylmuramoyl-L-alanyl-gamma-D-glutamyl-meso-2,6-diaminopimelate + D-Alanyl-D-alanine <=> ADP + Orthophosphate + UDP-N-acetylmuramoyl-L-alanyl-D-glutamyl-6-carboxy-L-lysyl-D-alanyl-D-alanine (R04617, EC 6.3.2.10). Catalysed by UDP-N-acetylmuramoyl-tripeptide--D-alanyl-D-alanine ligase: Sked_22840.
- UDP-N-acetylmuramoyl-L-alanyl-D-glutamyl-6-carboxy-L-lysyl-D-alanyl-D-alanine <=> Undecaprenyl-diphospho-N-acetylmuramoyl-L-alanyl-D-glutamyl-meso-2,6-diaminopimeloyl-D-alanyl-D-alanine. UDP-N-acetylmuramoyl-L-alanyl-D-glutamyl-6-carboxy-L-lysyl-D-alanyl-D-alanine + di-trans,poly-cis-Undecaprenyl phosphate <=> UMP + Undecaprenyl-diphospho-N-acetylmuramoyl-L-alanyl-D-glutamyl-meso-2,6-diaminopimeloyl-D-alanyl-D-alanine (R05630, EC 2.7.8.13). Catalysed by phospho-N-acetylmuramoyl-pentapeptide-transferase: Sked_04570, Sked_22830.
- Undecaprenyl-diphospho-N-acetylmuramoyl-L-alanyl-D-glutamyl-meso-2,6-diaminopimeloyl-D-alanyl-D-alanine <=> Undecaprenyl-diphospho-N-acetylmuramoyl-(N-acetylglucosamine)-L-alanyl-D-glutamyl-meso-2,6-diaminopimeloyl-D-alanyl-D-alanine. Undecaprenyl-diphospho-N-acetylmuramoyl-L-alanyl-D-glutamyl-meso-2,6-diaminopimeloyl-D-alanyl-D-alanine + UDP-N-acetyl-alpha-D-glucosamine <=> Undecaprenyl-diphospho-N-acetylmuramoyl-(N-acetylglucosamine)-L-alanyl-D-glutamyl-meso-2,6-diaminopimeloyl-D-alanyl-D-alanine + UDP (R05032, EC 2.4.1.227). Catalysed by UDP-N-acetylglucosamine--N-acetylmuramyl-(pentapeptide) pyrophosphoryl-undecaprenol N-acetylglucosamine transferase: Sked_22800.
- Sucrose <=> D-Glucose + D-Fructose. Sucrose + H2O <=> D-Fructose + D-Glucose (R00801, EC 3.2.1.10, 3.2.1.20). Catalysed by oligo-1,6-glucosidase: Sked_31510; alpha-glucosidase: Sked_13840, Sked_13890, Sked_27360.
- alpha,alpha-Trehalose <=> D-Glucose. alpha,alpha-Trehalose + Orthophosphate <=> D-Glucose + beta-D-Glucose 1-phosphate (R02727, EC 2.4.1.64). Catalysed by alpha,alpha-trehalose phosphorylase: Sked_02160.
- UDP-glucose <=> alpha,alpha'-Trehalose 6-phosphate. UDP-glucose + alpha-D-Glucose 6-phosphate <=> UDP + alpha,alpha'-Trehalose 6-phosphate (R02737, EC 2.4.1.15). Catalysed by trehalose 6-phosphate synthase: Sked_31700.
- alpha,alpha'-Trehalose 6-phosphate <=> alpha,alpha-Trehalose. alpha,alpha'-Trehalose 6-phosphate + H2O <=> alpha,alpha-Trehalose + Orthophosphate (R02778, EC 3.1.3.12). Catalysed by trehalose 6-phosphate phosphatase: Sked_31710.
- Cellobiose <=> D-Glucose. Cellobiose + H2O <=> 2 D-Glucose (R00306, EC 3.2.1.21). Catalysed by beta-glucosidase: Sked_02260, Sked_02280, Sked_02290, Sked_03740, Sked_04360, Sked_10070, Sked_19430, Sked_35340; beta-glucosidase: Sked_02700, Sked_03060, Sked_08390, Sked_10170.
- Cellulose <=> Cellodextrin. Cellulose + H2O <=> Cellulose + Cellodextrin (R11307, EC 3.2.1.4). Catalysed by endoglucanase: Sked_01440, Sked_05710.
- Cellodextrin <=> Cellobiose. Cellodextrin + (n-2) H2O <=> (n-2) D-Glucose + Cellobiose (R02887, EC 3.2.1.21). Catalysed by beta-glucosidase: Sked_02260, Sked_02280, Sked_02290, Sked_03740, Sked_04360, Sked_10070, Sked_19430, Sked_35340; beta-glucosidase: Sked_02700, Sked_03060, Sked_08390, Sked_10170.
- Cellodextrin <=> Cellobiose (R11308, EC 3.2.1.4). Catalysed by endoglucanase: Sked_01440, Sked_05710.
- beta-D-Glucoside <=> D-Glucose. beta-D-Glucoside + H2O <=> D-Glucose + ROH (R03527, EC 3.2.1.21). Catalysed by beta-glucosidase: Sked_02260, Sked_02280, Sked_02290, Sked_03740, Sked_04360, Sked_10070, Sked_19430, Sked_35340; beta-glucosidase: Sked_02700, Sked_03060, Sked_08390, Sked_10170.
- L-Xylulose <=> L-Xylulose 1-phosphate. ATP + L-Xylulose <=> ADP + L-Xylulose 1-phosphate (R01902, EC 2.7.1.5). Catalysed by rhamnulokinase: Sked_05830.
- L-Arabinose <=> L-Ribulose (R01761, EC 5.3.1.4). Catalysed by L-arabinose isomerase: Sked_06960.
- O-Succinyl-L-homoserine <=> 2-Oxobutanoate. O-Succinyl-L-homoserine + H2O <=> 2-Oxobutanoate + Succinate + Ammonia (R00999, EC 2.5.1.48). Catalysed by cystathionine gamma-synthase: Sked_11150.
- O-Succinyl-L-homoserine <=> L-Homocysteine. O-Succinyl-L-homoserine + Hydrogen sulfide <=> L-Homocysteine + Succinate (R01288, EC 2.5.1.48, 2.5.1.-). Catalysed by cystathionine gamma-synthase: Sked_11150; O-succinylhomoserine sulfhydrylase: Sked_35030.
- (Indol-3-yl)acetamide <=> Indole-3-acetate. (Indol-3-yl)acetamide + H2O <=> Indole-3-acetate + Ammonia (R03096, EC 3.5.1.4). Catalysed by amidase: Sked_11510, Sked_17220.
- 3-Hydroxyanthranilate <=> Cinnavalininate. 2 3-Hydroxyanthranilate + 4 Oxygen <=> Cinnavalininate + 2 Superoxide + 2 Hydrogen peroxide + 2 H+ (R02670, EC 1.11.1.6). Catalysed by catalase: Sked_22460.
- Nicotinate D-ribonucleotide <=> Nicotinate. Nicotinate D-ribonucleotide + Diphosphate + ADP + Orthophosphate <=> Nicotinate + 5-Phospho-alpha-D-ribose 1-diphosphate + ATP + H2O + H+ (R01724, EC 6.3.4.21). Catalysed by nicotinate phosphoribosyltransferase: Sked_25100.
- Nicotinate <=> Nicotinamide. Nicotinamide + H2O <=> Nicotinate + Ammonia (R01268, EC 3.5.1.19). Catalysed by nicotinamidase/pyrazinamidase: Sked_30390.
- Nicotinate D-ribonucleotide <=> Deamino-NAD+. Deamino-NAD+ + H2O <=> AMP + Nicotinate D-ribonucleotide (R03004, EC 3.6.1.22). Catalysed by NAD+ diphosphatase: Sked_27580.
- Nicotinate D-ribonucleotide <=> Nicotinate D-ribonucleoside. Nicotinate D-ribonucleotide + H2O <=> Nicotinate D-ribonucleoside + Orthophosphate (R03346, EC 3.1.3.5). Catalysed by 5'-nucleotidase: Sked_33530; 5'-nucleotidase: Sked_35270.
- Nicotinate D-ribonucleoside <=> Nicotinate. Nicotinate D-ribonucleoside + Orthophosphate <=> Nicotinate + alpha-D-Ribose 1-phosphate + H+ (R02295, EC 2.4.2.1). Catalysed by purine-nucleoside phosphorylase: Sked_25580.
- NAD+ <=> NADP+. ATP + NAD+ <=> ADP + NADP+ (R00104, EC 2.7.1.23). Catalysed by NAD+ kinase: Sked_22140.
- NAD+ <=> NADP+. NADPH + NAD+ + H+ <=> NADP+ + NADH + H+ (R13176, EC 7.1.1.1). Catalysed by proton-translocating NAD(P)+ transhydrogenase subunit alpha: Sked_07820; proton-translocating NAD(P)+ transhydrogenase subunit beta: Sked_07830.
- dGDP <=> dGTP. dGTP + Pyruvate <=> dGDP + Phosphoenolpyruvate (R01858, EC 2.7.1.40). Catalysed by pyruvate kinase: Sked_20690.
- dGDP <=> dGMP. ATP + dGMP <=> ADP + dGDP (R02090, EC 2.7.4.8). Catalysed by guanylate kinase: Sked_18030.
- dCDP <=> dCMP. ATP + dCMP <=> ADP + dCDP (R01665, EC 2.7.4.25). Catalysed by CMP/dCMP kinase: Sked_19860.
- Links Enzyme N6-(lipoyl)lysine + 4-Methyl-2-oxopentanoate and [Dihydrolipoyllysine-residue (2-methylpropanoyl)transferase] S-(3-methylbutanoyl)dihydrolipoyllysine. 4-Methyl-2-oxopentanoate + Enzyme N6-(lipoyl)lysine <=> [Dihydrolipoyllysine-residue (2-methylpropanoyl)transferase] S-(3-methylbutanoyl)dihydrolipoyllysine + CO2 (R01702, EC 1.2.4.4). Catalysed by 2-oxoisovalerate dehydrogenase E1 component subunit alpha: Sked_35870; 2-oxoisovalerate dehydrogenase E1 component subunit beta: Sked_35860.
- L-Alanine <=> Pyruvate. L-Alanine + NAD+ + H2O <=> Pyruvate + Ammonia + NADH + H+ (R00396, EC 1.4.1.1). Catalysed by alanine dehydrogenase: Sked_21050.
- L-Alanine <=> D-Alanine (R00401, EC 5.1.1.1). Catalysed by alanine racemase: Sked_29250.
- 2,3-Dihydroxytoluene <=> 2-Hydroxy-6-keto-2,4-heptadienoate. 2,3-Dihydroxytoluene + Oxygen <=> 2-Hydroxy-6-keto-2,4-heptadienoate (R04089, EC 1.13.11.2). Catalysed by catechol 2,3-dioxygenase: Sked_03820.
- 4-Guanidinobutanamide <=> 4-Guanidinobutanoate. 4-Guanidinobutanamide + H2O <=> 4-Guanidinobutanoate + Ammonia (R03180, EC 3.5.1.4). Catalysed by amidase: Sked_11510, Sked_17220.
- Indole <=> L-Tryptophan. L-Serine + Indole <=> L-Tryptophan + H2O (R00674, EC 4.2.1.20). Catalysed by tryptophan synthase alpha chain: Sked_20730; tryptophan synthase beta chain: Sked_20740.
- Pyridoxal phosphate <=> Pyridoxamine phosphate. Pyridoxamine phosphate + H2O + Oxygen <=> Pyridoxal phosphate + Ammonia + Hydrogen peroxide (R00277, EC 1.4.3.5). Catalysed by pyridoxamine 5'-phosphate oxidase: Sked_17230, Sked_28380.
- Pyridoxamine phosphate <=> Pyridoxamine. ATP + Pyridoxamine <=> ADP + Pyridoxamine phosphate (R02493, EC 2.7.1.35). Catalysed by pyridoxine kinase: Sked_21390, Sked_37680.
- D-Gluconic acid <=> 6-Phospho-D-gluconate. ATP + D-Gluconic acid <=> ADP + 6-Phospho-D-gluconate (R01737, EC 2.7.1.12). Catalysed by gluconokinase: Sked_07740.
- O-Phospho-L-serine <=> L-Cysteine. O-Phospho-L-serine + Hydrogen sulfide <=> L-Cysteine + Orthophosphate (R07274, EC 2.5.1.47). Catalysed by cysteine synthase: Sked_06040, Sked_24430.
- Thymine <=> Thymidine. Thymidine + Orthophosphate <=> Thymine + 2-Deoxy-D-ribose 1-phosphate (R01570, EC 2.4.2.4). Catalysed by thymidine phosphorylase: Sked_25710.
- Thymidine <=> dTMP. ATP + Thymidine <=> ADP + dTMP (R01567, EC 2.7.1.21). Catalysed by thymidine kinase: Sked_12890.
- dTTP <=> dTMP. dTTP + H2O <=> dTMP + Diphosphate (R11323, EC 3.6.1.-). Catalysed by nucleoside triphosphate pyrophosphatase: Sked_25490.
- Thymidine <=> dTMP. dTMP + H2O <=> Thymidine + Orthophosphate (R01569, EC 3.1.3.5). Catalysed by 5'-nucleotidase: Sked_33530; 5'-nucleotidase: Sked_35270.
- 3-Oxopimeloyl-CoA <=> Glutaryl-CoA. 3-Oxopimeloyl-CoA + CoA <=> Glutaryl-CoA + Acetyl-CoA (R05586, EC 2.3.1.16). Catalysed by acetyl-CoA acyltransferase: Sked_16370.
- Biotin <=> Biotinyl-5'-AMP. ATP + Biotin <=> Diphosphate + Biotinyl-5'-AMP (R01074, EC 6.3.4.15). Catalysed by BirA family transcriptional regulator, biotin operon repressor / biotin---[acetyl-CoA-carboxylase] ligase: Sked_25430.
- Biotinyl-5'-AMP <=> Holo-[carboxylase]. Biotinyl-5'-AMP + Apo-[carboxylase] <=> AMP + Holo-[carboxylase] (R05145, EC 6.3.4.15). Catalysed by BirA family transcriptional regulator, biotin operon repressor / biotin---[acetyl-CoA-carboxylase] ligase: Sked_25430.
- Urea-1-carboxylate <=> CO2. Urea-1-carboxylate + H2O <=> 2 CO2 + 2 Ammonia (R00005, EC 3.5.1.54). Catalysed by allophanate hydrolase: Sked_16950.
- HCO3- <=> CO2. HCO3- + H+ <=> CO2 + H2O (R10092, EC 4.2.1.1). Catalysed by carbonic anhydrase: Sked_26460.
- ADP-glucose <=> alpha-Maltose 1-phosphate. ADP-glucose + D-Glucose 1-phosphate <=> ADP + alpha-Maltose 1-phosphate (R11530, EC 2.4.1.342). Catalysed by alpha-maltose-1-phosphate synthase: Sked_21730.
- alpha-Maltose 1-phosphate <=> Amylose. alpha-Maltose 1-phosphate + Amylose(n) <=> Orthophosphate + Amylose(n+2) (R09994, EC 2.4.99.16). Catalysed by starch synthase (maltosyl-transferring): Sked_10340.
- Starch <=> Dextrin. Starch <=> Dextrin + Maltose (R02112, EC 3.2.1.1, 3.2.1.133). Catalysed by cyclomaltodextrinase / maltogenic alpha-amylase / neopullulanase: Sked_24550; maltose alpha-D-glucosyltransferase / alpha-amylase: Sked_10330.
- Cyclomaltodextrin <=> Maltodextrin. Cyclomaltodextrin + H2O <=> Maltodextrin (R03122, EC 3.2.1.54). Catalysed by cyclomaltodextrinase / maltogenic alpha-amylase / neopullulanase: Sked_24550.
- Maltodextrin <=> Maltose. Maltodextrin + H2O <=> Maltose (R11262, EC 3.2.1.1, 3.2.1.133). Catalysed by cyclomaltodextrinase / maltogenic alpha-amylase / neopullulanase: Sked_24550; maltose alpha-D-glucosyltransferase / alpha-amylase: Sked_10330.
- Maltose <=> D-Glucose. Maltose + H2O <=> 2 D-Glucose (R00028, EC 3.2.1.20). Catalysed by alpha-glucosidase: Sked_13840, Sked_13890, Sked_27360.
- Maltose <=> alpha,alpha-Trehalose (R01557, EC 5.4.99.16). Catalysed by maltose alpha-D-glucosyltransferase / alpha-amylase: Sked_10330.
- Maltose <=> D-Glucose. Amylose + n D-Glucose <=> n Maltose (R05196, EC 2.4.1.25). Catalysed by 4-alpha-glucanotransferase: Sked_24590.
- Maltose <=> alpha-Maltose 1-phosphate. ATP + Maltose <=> ADP + alpha-Maltose 1-phosphate (R09945, EC 2.7.1.175). Catalysed by maltokinase: Sked_10320.
- 4a-Hydroxytetrahydrobiopterin <=> Dihydrobiopterin. 4a-Hydroxytetrahydrobiopterin <=> Dihydrobiopterin + H2O (R04734, EC 4.2.1.96). Catalysed by 4a-hydroxytetrahydrobiopterin dehydratase: Sked_10670.
- Tetrahydrobiopterin <=> 7,8-Dihydrobiopterin. Tetrahydrobiopterin + NADP+ <=> 7,8-Dihydrobiopterin + NADPH + H+ (R11765, EC 1.5.1.3). Catalysed by dihydrofolate reductase: Sked_23300.
- Naringenin 7-O-beta-D-glucoside <=> Naringin. Naringin + H2O <=> Naringenin 7-O-beta-D-glucoside + beta-L-Rhamnose (R13064, EC 3.2.1.40). Catalysed by alpha-L-rhamnosidase: Sked_14240.
- Naringenin <=> Naringenin 7-O-beta-D-glucoside. Naringenin 7-O-beta-D-glucoside + H2O <=> Naringenin + beta-D-Glucose (R13081, EC 3.2.1.21). Catalysed by beta-glucosidase: Sked_02260, Sked_02280, Sked_02290, Sked_03740, Sked_04360, Sked_10070, Sked_19430, Sked_35340; beta-glucosidase: Sked_02700, Sked_03060, Sked_08390, Sked_10170.
- (S)-4-Hydroxymandelonitrile <=> Dhurrin. Dhurrin + H2O <=> (S)-4-Hydroxymandelonitrile + beta-D-Glucose (R10035, EC 3.2.1.21). Catalysed by beta-glucosidase: Sked_02260, Sked_02280, Sked_02290, Sked_03740, Sked_04360, Sked_10070, Sked_19430, Sked_35340; beta-glucosidase: Sked_02700, Sked_03060, Sked_08390, Sked_10170.
- N-Acylsphingosine <=> Glucosylceramide. Glucosylceramide + H2O <=> D-Glucose + N-Acylsphingosine (R01498, EC 3.2.1.45). Catalysed by glucosylceramidase: Sked_34530.
- Reduced FMN <=> FMN. Reduced FMN + NADP+ <=> FMN + NADPH + H+ (R05706, EC 1.5.1.38). Catalysed by FMN reductase: Sked_18720.
- L-Ribulose 5-phosphate <=> L-Ribulose. ATP + L-Ribulose <=> ADP + L-Ribulose 5-phosphate (R02439, EC 2.7.1.16). Catalysed by L-ribulokinase: Sked_06940.
- Formaldehyde <=> Formate. Formaldehyde + NAD+ + H2O <=> Formate + NADH + H+ (R00604, EC 1.2.1.46). Catalysed by glutathione-independent formaldehyde dehydrogenase: Sked_06280.
- D-Galacturonate <=> D-Galactaro-1,5-lactone. D-Galacturonate + NAD+ <=> D-Galactaro-1,5-lactone + NADH + H+ (R10841, EC 1.1.1.203). Catalysed by uronate dehydrogenase: Sked_36890.
- Ureidoacrylate <=> Aminoacrylate. Ureidoacrylate + H2O <=> Aminoacrylate + Carbamate (R09980, EC 3.5.1.110). Catalysed by ureidoacrylate peracid hydrolase: Sked_17210.
- Propanoate <=> Propanoyl-CoA. ATP + Propanoate + CoA <=> AMP + Diphosphate + Propanoyl-CoA (R00925, EC 6.2.1.1). Catalysed by acetyl-CoA synthetase: Sked_19340, Sked_33450.
- Propanoate <=> Propanoyl phosphate. ATP + Propanoate <=> ADP + Propanoyl phosphate (R01353, EC 2.7.2.1). Catalysed by acetate kinase: Sked_28510.
- D-Tagatose 6-phosphate <=> D-Tagatose 1,6-bisphosphate. D-Tagatose 6-phosphate + ATP <=> D-Tagatose 1,6-bisphosphate + ADP (R03236, EC 2.7.1.11). Catalysed by ATP-dependent phosphofructokinase / diphosphate-dependent phosphofructokinase: Sked_20200.
